Drug metabolism - cytochrome P450 in Lactobacillus crispatus
Subsystem of Lactobacillus crispatus strain UMNLC24 (Tjmoutinho/Lactobacillus), a genome-scale metabolic model of Lactobacillus crispatus. It holds 3 reactions and 1 gene.
The model file names no subsystems; reactions are grouped by the subsystem or pathway that their identifiers have in BiGG, VMH, KEGG or MetaCyc, so a group may be only a fragment of its pathway.

1. 4-hydroxy-5-phenyltetrahydro-1,3-oxazin-2-one:NAD+ oxidoreductase (rxn11838_c), EC 1.1.1.1
   NAD + 4-Hydroxy-5-phenyltetrahydro-1,3-oxazin-2-one ⇌ NADH + H+ + 5-Phenyl-1,3-oxazinane-2,4-dione  (cytosol)
   Genes: 47770__SBML_DOTWSBML_DOT__peg_._1751

2. alcophosphamide:NAD+ oxidoreductase (rxn11809_c), EC 1.1.1.1
   NADH + H+ + Aldophosphamide ⇌ NAD + Alcophosphamide  (cytosol)
   Genes: 47770__SBML_DOTWSBML_DOT__peg_._1751

3. 2-phenyl-1,3-propanediol monocarbamate:NAD+ oxidoreductase (rxn11834_c), EC 1.1.1.1
   NAD + 2-Phenyl-1,3-propanediol monocarbamate ⇌ NADH + H+ + 3-Carbamoyl-2-phenylpropionaldehyde  (cytosol)
   Genes: 47770__SBML_DOTWSBML_DOT__peg_._1751